SRR9206143.asm1 (Gibbons-Lab/2021_microbiome_course_data): Valine, leucine and isoleucine degradation
Organism: an organism or community that the file does not name
8 reactions and 10 genes.
The model file names no subsystems; reactions are grouped by the subsystem or pathway that their identifiers have in BiGG, VMH, KEGG or MetaCyc, so a group may be only a fragment of its pathway.

1. 2 Methylprop 2 enoyl CoA  2 Methylbut 2 enoyl CoA (ECOAH9ir), EC 4.2.1.17
   Trans-2-Methylbut-2-enoyl-CoA + H2O => (S)-3-Hydroxy-2-methylbutyryl-CoA  (cytosol)
   Genes: k141_22_58
   Rhea 31119, 31120; KEGG R04204; MetaNetX MNXR97894

2. 3 hydroxyacyl CoA dehydrogenase  2 Methylacetoacetyl CoA (HACD9), EC 1.1.1.178, 1.1.1.35
   (S)-3-Hydroxy-2-methylbutyryl-CoA + NAD+ <=> 2-Methyl-3-acetoacetyl-CoA + H+ + NADH  (cytosol)
   Genes: k141_18_110
   Rhea 13281, 13282; KEGG R04203; MetaNetX MNXR100550

3. 2-Methylacetyl-CoA thiolase (MACCOAT), EC 2.3.1.16, 2.3.1.9
   2-Methyl-3-acetoacetyl-CoA + CoA => Acetyl-CoA + Propanoyl-CoA  (cytosol)
   Rhea 30719, 30720; KEGG R00927; MetaNetX MNXR95195

4. Methylcrotonoyl-CoA carboxylase (MCCC), EC 6.4.1.4
   3-Methylbut-2-enoyl-CoA + ATP + Bicarbonate => 3-Methylglutaconyl-CoA + ADP + H+ + Phosphate  (cytosol)
   Genes: (k141_15_128 and k141_67_17) or (k141_67_15 and k141_67_17)
   KEGG R04138; MetaNetX MNXR101411

5. Methylglutaconyl-CoA hydratase (MGCH), EC 4.2.1.18
   3-Methylglutaconyl-CoA + H2O <=> Hydroxymethylglutaryl CoA  (cytosol)
   MetaNetX MNXR101513

6. 2-oxoisovalerate dehydrogenase (acylating; 4-methyl-2-oxopentaoate) (OIVD1r), EC 1.2.1.25
   4-Methyl-2-oxopentanoate + CoA + NAD+ <=> CO2 + Isovaleryl-CoA + NADH  (cytosol)
   Genes: (k141_127_75 and k141_75_27) or (k141_75_27 and k141_75_28) or (k141_75_27 and k141_97_5) or (k141_127_75 and k141_75_27 and k141_75_28) or (k141_75_27 and k141_75_28 and k141_92_27)
   Rhea 25177, 25178; KEGG R01651; MetaNetX MNXR102172

7. 2-oxoisovalerate dehydrogenase (acylating; 3-methyl-2-oxobutanoate) (OIVD2), EC 1.2.1.25
   3-Methyl-2-oxobutanoate + CoA + NAD+ => CO2 + Isobutyryl-CoA + NADH  (cytosol)
   Genes: (k141_127_75 and k141_75_27) or (k141_75_27 and k141_75_28) or (k141_75_27 and k141_97_5) or (k141_127_75 and k141_75_27 and k141_75_28) or (k141_75_27 and k141_75_28 and k141_92_27)
   Rhea 13997, 13998; KEGG R01210; MetaNetX MNXR102173

8. 2-oxoisovalerate dehydrogenase (acylating; 3-methyl-2-oxopentanoate) (OIVD3), EC 1.2.1.25
   (S)-3-Methyl-2-oxopentanoate + CoA + NAD+ => 2-Methylbutanoyl-CoA + CO2 + NADH  (cytosol)
   Genes: (k141_127_75 and k141_75_27) or (k141_75_27 and k141_75_28) or (k141_75_27 and k141_97_5) or (k141_127_75 and k141_75_27 and k141_75_28) or (k141_75_27 and k141_75_28 and k141_92_27)
   Rhea 30907, 30908; MetaNetX MNXR102174